Phenylalanine metabolism in Streptomyces albus J1074
Subsystem of KEGG-3 (Salb-GEM), a genome-scale metabolic model of Streptomyces albus J1074. It holds 36 reactions and 74 genes.

- NAD+ + CoA + Acetaldehyde ⇌ NADH + Acetyl-CoA + H+ in the system. acetaldehyde:NAD+ oxidoreductase (CoA-acetylating) (EC 1.2.1.10), encoded by WP_003948913.1. Included by getKEGGModelFromOrganism (using HMMs)
- Acetyl-CoA + Succinyl-CoA ⇌ CoA + 3-Oxoadipyl-CoA in the system. succinyl-CoA:acetyl-CoA C-acyltransferase; (EC 2.3.1.16, 2.3.1.174), encoded by WP_003950198.1 or WP_003950367.1 or WP_003951579.1. Included by getKEGGModelFromOrganism (using HMMs)
- NAD+ + (3S)-3-Hydroxyadipyl-CoA ⇌ NADH + H+ + 3-Oxoadipyl-CoA in the system. (S)-3-hydroxyacyl-CoA:NAD+ oxidoreductase (EC 1.1.1.35, 1.1.1.157), encoded by WP_015506806.1 or WP_003952055.1 or WP_003951578.1. Included by getKEGGModelFromOrganism (using HMMs)
- 4-Hydroxy-3-methoxyphenyl-beta-hydroxypropanoyl-CoA ⇌ Acetyl-CoA + 4-Hydroxy-3-methoxy-benzaldehyde in the system. 3-hydroxy-3-(4-hydroxy-3-methoxyphenyl)propionyl-CoA:vanillin lyase (acetyl-CoA-forming) (EC 4.1.2.41), encoded by WP_015506712.1 or WP_003948346.1 or WP_003950683.1 or WP_003950965.1 or WP_003950197.1 or WP_003952073.1. Included by getKEGGModelFromOrganism (using HMMs)
- CoA + 3-Oxo-5,6-dehydrosuberyl-CoA ⇌ Acetyl-CoA + 5-Carboxy-2-pentenoyl-CoA in the system. 2,3-didehydroadipoyl-CoA:acetyl-CoA C-didehydroadipoyltransferase (double bond migration) (EC 2.3.1.223), encoded by WP_003950198.1 or WP_003950683.1. Included by getKEGGModelFromOrganism (using HMMs)
- H2O + 5-Carboxy-2-pentenoyl-CoA ⇌ (3S)-3-Hydroxyadipyl-CoA in the system. (3S)-3-hydroxyacyl-CoA hydro-lyase (EC 4.2.1.17), encoded by WP_015506806.1 or WP_003952055.1 or WP_003951578.1 or WP_015506712.1 or WP_003948346.1 or WP_003950683.1 or WP_003950965.1 or WP_003950197.1 or WP_003952017.1 or WP_003952196.1 or WP_003950078.1. Included by getKEGGModelFromOrganism (using HMMs)
- H2O + NAD+ + L-Phenylalanine ⇌ NADH + Ammonia + H+ + Phenylpyruvate in the system. L-phenylalanine:NAD+ oxidoreductase (deaminating) (EC 1.4.1.20), encoded by WP_003949539.1. Included by getKEGGModelFromOrganism (using HMMs)
- 2-Oxoglutarate + L-Phenylalanine ⇌ L-Glutamate + Phenylpyruvate in the system. L-Phenylalanine:2-oxoglutarate aminotransferase (EC 2.6.1.1, 2.6.1.5, 2.6.1.9, 2.6.1.57), encoded by WP_003948665.1 or WP_003949184.1 or WP_015508032.1 or WP_003949442.1 or WP_015508069.1. Included by getKEGGModelFromOrganism (using HMMs)
- Oxygen + Phenylpyruvate ⇌ CO2 + 2-Hydroxyphenylacetate in the system. Phenylpyruvate:oxygen oxidoreductase (hydroxylating,decarboxylating) (EC 1.13.11.27), encoded by WP_003950547.1. Included by getKEGGModelFromOrganism (using HMMs)
- 2-Oxoglutarate + D-Phenylalanine ⇌ Phenylpyruvate + D-Glutamate in the system. D-Phenylalanine:2-oxoglutarate aminotransferase (EC 2.6.1.21), encoded by WP_003947083.1 or WP_003947935.1. Included by getKEGGModelFromOrganism (using HMMs)
- L-Phenylalanine ⇌ Ammonia + trans-Cinnamate in the system. L-phenylalanine ammonia-lyase (trans-cinnamate-forming) (EC 4.3.1.24, 4.3.1.25), encoded by WP_003948344.1. Included by getKEGGModelFromOrganism (using HMMs)
- NAD+ + Phenylpropanoate ⇌ NADH + H+ + trans-Cinnamate in the system. phenylpropanoate:NAD+ delta2-oxidoreductase (EC 1.3.1.31), encoded by WP_003952241.1. Included by getKEGGModelFromOrganism (using HMMs)
- NADH + Oxygen + H+ + trans-Cinnamate ⇌ NAD+ + cis-3-(3-Carboxyethenyl)-3,5-cyclohexadiene-1,2-diol in the system. trans-cinnamate,NADH:oxygen oxidoreductase (2,3-hydroxylating) (EC 1.14.12.19), encoded by WP_003947900.1 or WP_015508020.1 or WP_003946467.1 or WP_026047963.1. Included by getKEGGModelFromOrganism (using HMMs)
- NAD+ + cis-3-(3-Carboxyethenyl)-3,5-cyclohexadiene-1,2-diol ⇌ NADH + H+ + trans-2,3-Dihydroxycinnamate in the system. (2E)-3-(cis-5,6-dihydroxycyclohexa-1,3-dien-1-yl)prop-2-enoate:NAD+ oxidoreductase (EC 1.3.1.87), encoded by WP_003951438.1 or WP_015506940.1 or WP_003948181.1 or WP_003948717.1 or WP_003949132.1 or WP_015506942.1 or WP_003946893.1 or WP_078485244.1. Included by getKEGGModelFromOrganism (using HMMs)
- NADH + Oxygen + H+ + trans-3-Hydroxycinnamate ⇌ H2O + NAD+ + trans-2,3-Dihydroxycinnamate in the system. (2E)-3-(3-hydroxyphenyl)prop-2-enoate,NADH:oxygen oxidoreductase (2-hydroxylating) (EC 1.14.13.127), encoded by WP_015507918.1 or WP_015506994.1. Included by getKEGGModelFromOrganism (using HMMs)
- H2O + D-Phenylalanine + Quinone → Ammonia + Phenylpyruvate + Hydroquinone (C15603) in the system. D-phenylalanine:quinone oxidoreductase (deaminating) (EC 1.4.5.1), encoded by WP_037629391.1. Included by getKEGGModelFromOrganism (using HMMs)
- H2O + Hippurate → Glycine + Benzoate in the system. N-Benzoylglycine amidohydrolase (EC 3.5.1.32), encoded by WP_003948408.1 or WP_015507249.1. Included by getKEGGModelFromOrganism (using HMMs)
- ATP + CoA + 4-Coumarate ⇌ Diphosphate + AMP + p-Coumaroyl-CoA in the system. 4-Coumarate:CoA ligase (AMP-forming) (EC 6.2.1.12), encoded by WP_015507662.1. Included by getKEGGModelFromOrganism (using HMMs)
- H2O + 2-Phenylacetamide ⇌ Ammonia + Phenylacetic acid in the system. 2-phenylacetamide amidohydrolase (EC 3.5.1.4), encoded by WP_003951012.1 or WP_015507248.1 or WP_003946899.1 or WP_003951485.1 or WP_015507159.1. Included by getKEGGModelFromOrganism (using HMMs)
- H2O + NAD+ + Phenylacetaldehyde ⇌ NADH + H+ + Phenylacetic acid in the system. Phenylacetaldehyde:NAD+ oxidoreductase (EC 1.2.1.5, 1.2.1.39), encoded by WP_003948365.1 or WP_003951158.1 or WP_008410350.1 or WP_008409424.1 or WP_008410488.1 or WP_003951987.1. Included by getKEGGModelFromOrganism (using HMMs)
- H2O + NADP+ + Phenylacetaldehyde ⇌ NADPH + H+ + Phenylacetic acid in the system. Aldehyde:NADP+ oxidoreductase (EC 1.2.1.5), encoded by WP_003948365.1 or WP_003951158.1 or WP_008410350.1 or WP_008409424.1 or WP_008410488.1 or WP_003951987.1. Included by getKEGGModelFromOrganism (using HMMs)
- ATP + CoA + Phenylacetic acid ⇌ Diphosphate + AMP + Phenylacetyl-CoA in the system. Phenylacetate:CoA ligase (EC 6.2.1.30), encoded by WP_050777418.1. Included by getKEGGModelFromOrganism (using HMMs)
- H2O + Phenylacetyl-CoA + 2 Quinone → Phenylglyoxylyl-CoA + 2 Hydroquinone (C15603) in the system. phenylacetyl-CoA:quinone oxidoreductase (EC 1.17.5.1), encoded by WP_003951954.1 or WP_003952224.1. Included by getKEGGModelFromOrganism (using HMMs)
- H2O + Phenylglyoxylyl-CoA → CoA + alpha-Oxo-benzeneacetic acid in the system. phenylglyoxylyl-CoA hydrolase (EC 3.1.2.25), encoded by WP_003951954.1 or WP_003952224.1. Included by getKEGGModelFromOrganism (using HMMs)
- NAD+ + CoA + alpha-Oxo-benzeneacetic acid → NADH + CO2 + H+ + Benzoyl-CoA in the system. phenylglyoxylate:NAD+ oxidoreductase (CoA benzoylating) (EC 1.2.1.58), encoded by WP_015508020.1 or WP_003951585.1. Included by getKEGGModelFromOrganism (using HMMs)
- NADPH + Oxygen + H+ + Phenylacetyl-CoA ⇌ H2O + NADP+ + 2-(1,2-Epoxy-1,2-dihydrophenyl)acetyl-CoA in the system. phenylacetyl-CoA:oxygen oxidoreductase (1,2-epoxidizing) (EC 1.14.13.149), encoded by WP_003950191.1 or WP_003950195.1 or WP_003946501.1 or WP_003950194.1 or WP_003946503.1 or WP_003950193.1 or WP_015507303.1 or WP_003946504.1. Included by getKEGGModelFromOrganism (using HMMs)
- 2-(1,2-Epoxy-1,2-dihydrophenyl)acetyl-CoA ⇌ 2-Oxepin-2(3H)-ylideneacetyl-CoA in the system. 2-(1,2-epoxy-1,2-dihydrophenyl)acetyl-CoA isomerase (EC 5.3.3.18), encoded by WP_003950683.1. Included by getKEGGModelFromOrganism (using HMMs)
- H2O + Phenylacetyl-CoA → CoA + Phenylacetic acid in the system. R09840 (EC 3.1.2.-), encoded by WP_015507301.1. Included by getKEGGModelFromOrganism (using HMMs)
- NAD+ + Phenylethyl alcohol ⇌ NADH + H+ + Phenylacetaldehyde in the system. Phenylethylalcohol:NAD+ oxidoreductase (EC 1.1.1.90), encoded by WP_003946786.1 or WP_003947267.1 or WP_015508313.1. Included by getKEGGModelFromOrganism (using HMMs)
- H2O + Oxygen + Phenethylamine ⇌ Ammonia + Hydrogen peroxide + Phenylacetaldehyde in the system. Phenethylamine:oxygen oxidoreductase (deaminating) (EC 1.4.3.4, 1.4.3.21), encoded by WP_003946898.1. Included by getKEGGModelFromOrganism (using HMMs)
- H2O + Feruloyl-CoA ⇌ 4-Hydroxy-3-methoxyphenyl-beta-hydroxypropanoyl-CoA in the system. trans-feruloyl-CoA hydratase; (EC 4.2.1.101), encoded by WP_015506712.1 or WP_003948346.1 or WP_003950683.1 or WP_003950965.1 or WP_003950197.1 or WP_003952073.1. Included by getKEGGModelFromOrganism (using HMMs)
- NADH + Oxygen + H+ + Phenylpropanoate ⇌ NAD+ + cis-3-(Carboxy-ethyl)-3,5-cyclo-hexadiene-1,2-diol in the system. 3-phenylpropanoate,NADH:oxygen oxidoreductase (2,3-hydroxylating) (EC 1.14.12.19), encoded by WP_003947900.1 or WP_015508020.1 or WP_003946467.1 or WP_026047963.1. Included by getKEGGModelFromOrganism (using HMMs)
- NAD+ + cis-3-(Carboxy-ethyl)-3,5-cyclo-hexadiene-1,2-diol ⇌ NADH + H+ + 3-(2,3-Dihydroxyphenyl)propanoate in the system. 3-(cis-5,6-dihydroxycyclohexa-1,3-dien-1-yl)propanoate:NAD+ oxidoreductase (EC 1.3.1.87), encoded by WP_003951438.1 or WP_015506940.1 or WP_003948181.1 or WP_003948717.1 or WP_003949132.1 or WP_015506942.1 or WP_003946893.1 or WP_078485244.1. Included by getKEGGModelFromOrganism (using HMMs)
- NADH + Oxygen + H+ + 3-(3-Hydroxyphenyl)propanoic acid ⇌ H2O + NAD+ + 3-(2,3-Dihydroxyphenyl)propanoate in the system. 3-(3-hydroxyphenyl)propanoate,NADH:oxygen oxidoreductase (2-hydroxylating) (EC 1.14.13.127), encoded by WP_015507918.1 or WP_015506994.1. Included by getKEGGModelFromOrganism (using HMMs)
- H2O + 2-Hydroxy-6-ketononatrienedioate ⇌ Fumarate + 2-Hydroxy-2,4-pentadienoate in the system. (2Z,4E,7E)-2-Hydroxy-6-oxonona-2,4,7-triene-1,9-dioate fumarylhydrolase (EC 3.7.1.14), encoded by WP_003951990.1. Included by getKEGGModelFromOrganism (using HMMs)
- Succinate + 2-Hydroxy-2,4-pentadienoate ⇌ H2O + 2-Hydroxy-6-oxonona-2,4-diene-1,9-dioate in the system. 2-hydroxy-6-oxonona-2,4-diene-1,9-dioate succinylhydrolase (EC 3.7.1.14), encoded by WP_003951990.1. Included by getKEGGModelFromOrganism (using HMMs)

Genes: WP_003948913.1, WP_003949539.1, WP_003948665.1, WP_003949184.1, WP_015508032.1, WP_003949442.1, WP_015508069.1, WP_003948344.1, WP_003950198.1, WP_003950367.1, WP_003951579.1, WP_003950547.1, WP_037629391.1, WP_003948408.1, WP_015507249.1, WP_003947083.1, WP_003947935.1, WP_015507662.1, WP_003952241.1, WP_015508020.1, WP_003951585.1, WP_003948365.1, WP_003951158.1, WP_008410350.1, WP_008409424.1, WP_008410488.1, WP_003951987.1, WP_050777418.1, WP_003951012.1, WP_015507248.1, WP_003946899.1, WP_003951485.1, WP_015507159.1, WP_003951990.1, WP_003946786.1, WP_003947267.1, WP_015508313.1, WP_003946898.1, WP_015506712.1, WP_003948346.1, WP_003950683.1, WP_003950965.1, WP_003950197.1, WP_003952073.1, WP_003947900.1, WP_003946467.1, WP_026047963.1, WP_003951438.1, WP_015506940.1, WP_003948181.1, WP_003948717.1, WP_003949132.1, WP_015506942.1, WP_003946893.1, WP_078485244.1, WP_015507918.1, WP_015506994.1, WP_015506806.1, WP_003952055.1, WP_003951578.1, WP_003952017.1, WP_003952196.1, WP_003950078.1, WP_003951954.1, WP_003952224.1, WP_003950191.1, WP_003950195.1, WP_003946501.1, WP_003950194.1, WP_003946503.1, WP_003950193.1, WP_015507303.1, WP_003946504.1, WP_015507301.1